AGORA2 Streptococcus agalactiae MRI Z1 022: Glycerophospholipid metabolism
Organism: Streptococcus agalactiae MRI Z1 022
128 reactions and 40 genes.

reaction | equation | compartment | EC | gene rule | PMID
AIHPDCOATA: 14-methyl-hexa-decanoyl-ACP[acyl-carrier-protein] transferase | 14-methyl-hexa-decanoyl-ACP + CoA <-> acyl carrier protein + fa12coa,Anteiso-C17:0 CoA Anteisoheptadecanoyl-CoA | cytosol | 2.3.1.180 | SAG0140_RS115630 or WP_001045399.1 | -
2MBCOATA: 2-methylbutanoyl-CoA[acyl-carrier-protein] transferase | 2-methylbutanoyl-CoA(4-) + acyl carrier protein <-> 2-methylbutanoyl-ACP,2-methylbutyryl-ACP + CoA | cytosol | 2.3.1.180 | SAG0140_RS115630 or WP_001045399.1 | -
AIPDCOATA: 12-methyl-tetra-decanoyl-ACP[acyl-carrier-protein] transferase | 12-methyl-tetra-decanoyl-ACP + CoA <-> acyl carrier protein + fa4coa,Anteiso-C15:0 CoA Anteisopentadecanoyl-CoA | cytosol | 2.3.1.180 | SAG0140_RS115630 or WP_001045399.1 | -
IBCOATA: 2-methylpropionyl-CoA[acyl-carrier-protein] transferase | acyl carrier protein + isobutyryl-CoA(4-) <-> 2-methylpropionyl-ACP,isobutyryl-ACP + CoA | cytosol | 2.3.1.180 | SAG0140_RS115630 or WP_001045399.1 | -
IHDCOATA: 14-methyl-pentadecanoyl-ACP[acyl-carrier-protein] transferase | 14-methyl-pentadecanoyl-ACP + CoA <-> acyl carrier protein + fa6coa,Iso-C16:0 CoA Isohexadecanoyl-CoA | cytosol | 2.3.1.180 | WP_001045399.1 or SAG0140_RS115630 | -
IHPDCOATA: 15-methyl-hexa-decanoyl-ACP[acyl-carrier-protein] transferase | 15-methyl-hexa-decanoyl-ACP + CoA <-> acyl carrier protein + fa11coa, Iso-C17:0 CoA Isoheptadecanoyl-CoA | cytosol | 2.3.1.180 | SAG0140_RS115630 or WP_001045399.1 | -
IPDCOATA: 13-methyl-tetra-decanoyl-ACP[acyl-carrier-protein] transferase | 13-methyl-tetra-decanoyl-ACP + CoA <-> acyl carrier protein + fa3coa,Iso-C15:0 CoA Isopentadecanoyl-CoA | cytosol | 2.3.1.180 | SAG0140_RS115630 or WP_001045399.1 | -
ITDCOATA: 12-methyl-tridecanoyl-ACP[acyl-carrier-protein] transferase | 12-methyl-tridecanoyl-ACP + CoA <-> acyl carrier protein + fa1coa,Iso-C14:0 CoA Isotetradecanoyl-CoA | cytosol | 2.3.1.180 | WP_001045399.1 or SAG0140_RS115630 | -
IVCOATA: 3-methylbutanoyl-CoA[acyl-carrier-protein] transferase | acyl carrier protein + Isovaleryl-CoA <-> 3-methylbutanoyl-ACP,isovaleryl-ACP + CoA | cytosol | 2.3.1.180 | SAG0140_RS115630 or WP_001045399.1 | -
PMTCOATA: hexadecanoyl-ACP[acyl-carrier-protein] transferase | CoA + Palmitoyl-ACP (n-C16:0ACP) <-> acyl carrier protein + Palmitoyl-CoA (n-C16:0CoA) | cytosol | 2.3.1.180 | SAG0140_RS115630 or WP_001045399.1 | -
STCOATA: stearyl-ACP[acyl-carrier-protein] transferase | CoA + Octadecanoyl-ACP (n-C18:0ACP) <-> acyl carrier protein + Stearoyl-CoA (n-C18:0CoA) | cytosol | 2.3.1.180 | WP_001045399.1 or SAG0140_RS115630 | -
TDCOATA: tetradecanoyl-ACP[acyl-carrier-protein] transferase | CoA + Myristoyl-ACP (n-C14:0ACP) <-> acyl carrier protein + Tetradecanoyl-CoA (n-C14:0CoA) | cytosol | 2.3.1.180 | SAG0140_RS115630 or WP_001045399.1 | -
ACOAAGPAT140: myristoyl-1-acylglycerol-3-phosphate O-acyltransferase | 1-tetradecanoyl-sn-glycerol 3-phosphate + Tetradecanoyl-CoA (n-C14:0CoA) -> CoA + 1,2-ditetradecanoyl-sn-glycerol 3-phosphate | cytosol | 2.3.1.51 | SAG0140_RS121720 | -
DASYN140: CDP-diacylglycerol synthetase (n-C14:0) | CTP + H+ + 1,2-ditetradecanoyl-sn-glycerol 3-phosphate -> CDP-1,2-ditetradecanoylglycerol + Diphosphate | cytosol | 2.7.7.41 | QOR44_RS09075 or SAG0140_RS117190 | -
PGSA140: Phosphatidylglycerol synthase (n-C14:0) | CDP-1,2-ditetradecanoylglycerol + Glycerol 3-phosphate -> CMP + H+ + Phosphatidylglycerophosphate (ditetradecanoyl, n-C14:0) | cytosol | 2.7.8.5 | SAG0140_RS116460 or WP_000976003.1 | -
PGPP140: phosphatidylglycerol phosphate phosphatase (n-C14:0) | H2O + Phosphatidylglycerophosphate (ditetradecanoyl, n-C14:0) -> Phosphatidylglycerol (ditetradecanoyl, n-C14:0) + phosphate | cytosol | 3.1.3.27 | SAG0140_RS117940 | -
CLPNS140: myristoyl-cardiolipin synthase | 2 Phosphatidylglycerol (ditetradecanoyl, n-C14:0) <-> cardiolipin (tetratetradecanoyl, n-C14:0) + Glycerol | cytosol | 2.7.8.- | SAG0140_RS120505 | -
CLPNS160: palmitoyl-cardiolipin synthase | 2 Phosphatidylglycerol (dihexadecanoyl, n-C16:0) <-> cardiolipin (tetrahexadecanoyl, n-C16:0) + Glycerol | cytosol | 2.7.8.- | SAG0140_RS120505 | -
CLPNS180: stearoyl-cardiolipin synthase | 2 Phosphatidylglycerol (dioctadecanoyl, n-C18:0) <-> cardiolipin (tetraoctadecanoyl, n-C18:0) + Glycerol | cytosol | 2.7.8.- | SAG0140_RS120505 | -
CLPNSAI15: anteisopentadecanoyl-cardiolipin synthase | 2 Phosphatidylglycerol (12-methyl-tetradecanoyl, anteiso-C15) <-> cardiolipin (12-methyl-tetradecanoyl, anteiso-C15) + Glycerol | cytosol | 2.7.8.- | SAG0140_RS120505 | -
CLPNSAI17: anteisoheptadecanoyl-cardiolipin synthase | 2 Phosphatidylglycerol (14-methyl-hexadecanoyl, anteiso-C17) <-> cardiolipin (14-methyl-hexadecanoyl, anteiso-C17) + Glycerol | cytosol | 2.7.8.- | SAG0140_RS120505 | -
CLPNSI14: isotetradecanoyl-cardiolipin synthase | 2 Phosphatidylglycerol (12-methyltridecanoyl, iso-C14) <-> cardiolipin (12-methyl-tridecanoyl, iso-C14) + Glycerol | cytosol | 2.7.8.- | SAG0140_RS120505 | -
CLPNSI15: isopentadecanoyl-cardiolipin synthase | 2 Phosphatidylglycerol (13-methyltetradecanoyl, iso-C15) <-> cardiolipin (13-methyl-tetradecanoyl, iso-C15) + Glycerol | cytosol | 2.7.8.- | SAG0140_RS120505 | -
CLPNSI16: isohexadecanoyl-cardiolipin synthase | 2 Phosphatidylglycerol (14-methylpentadecanoyl, iso-C16) <-> cardiolipin (14-methyl-pentadecanoyl, iso-C16) + Glycerol | cytosol | 2.7.8.- | SAG0140_RS120505 | -
CLPNSI17: isoheptadecanoyl-cardiolipin synthase | 2 Phosphatidylglycerol (15-methyl-hexadecanoyl, iso-C17) <-> cardiolipin (15-methyl-hexadecanoyl, iso-C17) + Glycerol | cytosol | 2.7.8.- | SAG0140_RS120505 | -
GLYCDx: Glycerol dehydrogenase | Glycerol + NAD+ -> glycerone + H+ + NADH | cytosol | 1.1.1.6 | (QOR44_RS01865 or SAG0140_RS114150 or QOR44_RS09470 or SAG0140_RS112440) or (QOR44_RS09470 or SAG0140_RS112440 or SAG0140_RS114150 or QOR44_RS01865) | -
GLYK: Glycerol Kinase | ATP + Glycerol -> ADP + Glycerol 3-phosphate + H+ | cytosol | 2.7.1.30 | SAG0140_RS112155 or glpK | -
G3PAT120: glycerol-3-phosphate acyltransferase (C12:0) | Dodecanoyl-ACP (n-C12:0ACP) + Glycerol 3-phosphate -> 1-acyl-sn-glycerol 3-phosphate(2-) + acyl carrier protein | cytosol | 2.3.1.15 | WP_001021323.1 or (SAG0140_RS115095 and SAG0140_RS116940) | -
AGPAT120: 1-tetradecanoyl-sn-glycerol 3-phosphate O-acyltransferase (n-C12:0) | 1-acyl-sn-glycerol 3-phosphate(2-) + Dodecanoyl-ACP (n-C12:0ACP) -> acyl carrier protein + 1,2-didodecanoyl-sn-glycerol 3-phosphate | cytosol | 2.3.1.51 | SAG0140_RS121720 | -
DASYN120: CDP-diacylglycerol synthetase (n-C12:0) | CTP + H+ + 1,2-didodecanoyl-sn-glycerol 3-phosphate -> CDP-1,2-didodecanoylglycerol + Diphosphate | cytosol | 2.7.7.41 | QOR44_RS09075 or SAG0140_RS117190 | -
PGSA120: Phosphatidylglycerol synthase (n-C12:0) | CDP-1,2-didodecanoylglycerol + Glycerol 3-phosphate -> CMP + H+ + Phosphatidylglycerophosphate (didodecanoyl, n-C12:0) | cytosol | 2.7.8.5 | WP_000976003.1 or SAG0140_RS116460 | -
PGPP120: phosphatidylglycerol phosphate phosphatase (n-C14:0) | H2O + Phosphatidylglycerophosphate (didodecanoyl, n-C12:0) -> Phosphatidylglycerol (didodecanoyl, n-C12:0) + phosphate | cytosol | 3.1.3.27 | SAG0140_RS117940 | -
G3PAT140: glycerol-3-phosphate acyltransferase (C14:0) | Glycerol 3-phosphate + Myristoyl-ACP (n-C14:0ACP) -> 1-tetradecanoyl-sn-glycerol 3-phosphate + acyl carrier protein | cytosol | 2.3.1.15 | WP_001021323.1 or (SAG0140_RS115095 and SAG0140_RS116940) | -
AGPAT140: 1-tetradecanoyl-sn-glycerol 3-phosphate O-acyltransferase (n-C14:0) | 1-tetradecanoyl-sn-glycerol 3-phosphate + Myristoyl-ACP (n-C14:0ACP) -> acyl carrier protein + 1,2-ditetradecanoyl-sn-glycerol 3-phosphate | cytosol | 2.3.1.51 | SAG0140_RS121720 | -
G3PAT141: glycerol-3-phosphate acyltransferase (C14:1) | Glycerol 3-phosphate + cis-tetradec-7-enoyl-[acyl-carrier protein] (n-C14:1) -> 1-tetradec-7-enoyl-sn-glycerol 3-phosphate + acyl carrier protein | cytosol | 2.3.1.15 | WP_001021323.1 or (SAG0140_RS116940 and SAG0140_RS115095) | -
AGPAT141: 1-tetradec-7-enoyl-sn-glycerol 3-phosphate O-acyltransferase (n-C14:1) | 1-tetradec-7-enoyl-sn-glycerol 3-phosphate + cis-tetradec-7-enoyl-[acyl-carrier protein] (n-C14:1) -> acyl carrier protein + 1,2-ditetradec-7-enoyl-sn-glycerol 3-phosphate | cytosol | 2.3.1.51 | SAG0140_RS121720 | -
DASYN141: CDP-diacylglycerol synthetase (n-C14:1) | CTP + H+ + 1,2-ditetradec-7-enoyl-sn-glycerol 3-phosphate -> CDP-1,2-ditetradec-7-enoylglycerol + Diphosphate | cytosol | 2.7.7.41 | SAG0140_RS117190 or QOR44_RS09075 | -
PGSA141: Phosphatidylglycerol synthase (n-C14:1) | CDP-1,2-ditetradec-7-enoylglycerol + Glycerol 3-phosphate -> CMP + H+ + Phosphatidylglycerophosphate (ditetradec-7-enoyl, n-C14:1) | cytosol | 2.7.8.5 | SAG0140_RS116460 or WP_000976003.1 | -
PGPP141: phosphatidylglycerol phosphate phosphatase (n-C14:1) | H2O + Phosphatidylglycerophosphate (ditetradec-7-enoyl, n-C14:1) -> Phosphatidylglycerol (ditetradec-7-enoyl, n-C14:1) + phosphate | cytosol | 3.1.3.27 | SAG0140_RS117940 | -
G3PAT160: glycerol-3-phosphate acyltransferase (C16:0) | Glycerol 3-phosphate + Palmitoyl-ACP (n-C16:0ACP) -> 1-hexadecanoyl-sn-glycerol 3-phosphate + acyl carrier protein | cytosol | 2.3.1.15 | WP_001021323.1 or (SAG0140_RS116940 and SAG0140_RS115095) | -
ACOAAGPAT160: palmitoyl-1-acylglycerol-3-phosphate O-acyltransferase | 1-hexadecanoyl-sn-glycerol 3-phosphate + Palmitoyl-CoA (n-C16:0CoA) -> CoA + 1,2-dihexadecanoyl-sn-glycerol 3-phosphate | cytosol | 2.3.1.51 | SAG0140_RS121720 | -
DASYN160: CDP-diacylglycerol synthetase (n-C16:0) | CTP + H+ + 1,2-dihexadecanoyl-sn-glycerol 3-phosphate -> CDP-1,2-dihexadecanoylglycerol + Diphosphate | cytosol | 2.7.7.41 | SAG0140_RS117190 or QOR44_RS09075 | -
PGSA160: Phosphatidylglycerol synthase (n-C16:0) | CDP-1,2-dihexadecanoylglycerol + Glycerol 3-phosphate -> CMP + H+ + Phosphatidylglycerophosphate (dihexadecanoyl, n-C16:0) | cytosol | 2.7.8.5 | WP_000976003.1 or SAG0140_RS116460 | -
PGPP160: phosphatidylglycerol phosphate phosphatase (n-C16:0) | H2O + Phosphatidylglycerophosphate (dihexadecanoyl, n-C16:0) -> Phosphatidylglycerol (dihexadecanoyl, n-C16:0) + phosphate | cytosol | 3.1.3.27 | SAG0140_RS117940 | -
AGPAT160: 1-hexadecanoyl-sn-glycerol 3-phosphate O-acyltransferase (n-C16:0) | 1-hexadecanoyl-sn-glycerol 3-phosphate + Palmitoyl-ACP (n-C16:0ACP) -> acyl carrier protein + 1,2-dihexadecanoyl-sn-glycerol 3-phosphate | cytosol | 2.3.1.51 | SAG0140_RS121720 | -
G3PAT161: glycerol-3-phosphate acyltransferase (C16:1) | Glycerol 3-phosphate + cis-hexadec-9-enoyl-[acyl-carrier protein] (n-C16:1) -> 1-hexadec-9-enoyl-sn-glycerol 3-phosphate + acyl carrier protein | cytosol | 2.3.1.15 | WP_001021323.1 or (SAG0140_RS115095 and SAG0140_RS116940) | -
AGPAT161: 1-hexadec-7-enoyl-sn-glycerol 3-phosphate O-acyltransferase (n-C16:1) | 1-hexadec-9-enoyl-sn-glycerol 3-phosphate + cis-hexadec-9-enoyl-[acyl-carrier protein] (n-C16:1) -> acyl carrier protein + 1,2-dihexadec-9-enoyl-sn-glycerol 3-phosphate | cytosol | 2.3.1.51 | SAG0140_RS121720 | -
DASYN161: CDP-diacylglycerol synthetase (n-C16:1) | CTP + H+ + 1,2-dihexadec-9-enoyl-sn-glycerol 3-phosphate -> CDP-1,2-dihexadec-9-enoylglycerol + Diphosphate | cytosol | 2.7.7.41 | QOR44_RS09075 or SAG0140_RS117190 | -
PGSA161: Phosphatidylglycerol synthase (n-C16:1) | CDP-1,2-dihexadec-9-enoylglycerol + Glycerol 3-phosphate -> CMP + H+ + Phosphatidylglycerophosphate (dihexadec-9-enoyl, n-C16:1) | cytosol | 2.7.8.5 | SAG0140_RS116460 or WP_000976003.1 | -
PGPP161: phosphatidylglycerol phosphate phosphatase (n-C16:1) | H2O + Phosphatidylglycerophosphate (dihexadec-9-enoyl, n-C16:1) -> Phosphatidylglycerol (dihexadec-9-enoyl, n-C16:1) + phosphate | cytosol | 3.1.3.27 | SAG0140_RS117940 | -
G3PAT180: glycerol-3-phosphate acyltransferase (C18:0) | Glycerol 3-phosphate + Octadecanoyl-ACP (n-C18:0ACP) -> 1-octadecanoyl-sn-glycerol 3-phosphate + acyl carrier protein | cytosol | 2.3.1.15 | WP_001021323.1 or (SAG0140_RS115095 and SAG0140_RS116940) | -
ACOAAGPAT180: stearoyl-1-acylglycerol-3-phosphate O-acyltransferase | 1-octadecanoyl-sn-glycerol 3-phosphate + Stearoyl-CoA (n-C18:0CoA) -> CoA + 1,2-dioctadecanoyl-sn-glycerol 3-phosphate | cytosol | 2.3.1.51 | SAG0140_RS121720 | -
DASYN180: CDP-diacylglycerol synthetase (n-C18:0) | CTP + H+ + 1,2-dioctadecanoyl-sn-glycerol 3-phosphate -> CDP-1,2-dioctadecanoylglycerol + Diphosphate | cytosol | 2.7.7.41 | SAG0140_RS117190 or QOR44_RS09075 | -
PGSA180: Phosphatidylglycerol synthase (n-C18:0) | CDP-1,2-dioctadecanoylglycerol + Glycerol 3-phosphate -> CMP + H+ + Phosphatidylglycerophosphate (dioctadecanoyl, n-C18:0) | cytosol | 2.7.8.5 | SAG0140_RS116460 or WP_000976003.1 | -
PGPP180: phosphatidylglycerol phosphate phosphatase (n-C18:0) | H2O + Phosphatidylglycerophosphate (dioctadecanoyl, n-C18:0) -> Phosphatidylglycerol (dioctadecanoyl, n-C18:0) + phosphate | cytosol | 3.1.3.27 | SAG0140_RS117940 | -
PSSA180: Phosphatidylserine syntase (n-C18:0) | CDP-1,2-dioctadecanoylglycerol + L-serine -> CMP + H+ + phosphatidylserine (dioctadecanoyl, n-C18:0) | cytosol | 2.7.8.8 | - | -
PSD180: Phosphatidylserine decarboxylase (n-C18:0) | H+ + phosphatidylserine (dioctadecanoyl, n-C18:0) -> CO2 + phosphatidylethanolamine (dioctadecanoyl, n-C18:0) | cytosol | 4.1.1.65 | - | -
PAPA180: Phosphatidate phosphatase (n-C18:0) | H2O + 1,2-dioctadecanoyl-sn-glycerol 3-phosphate -> 1,2-Diacyl-sn-glycerol (dioctadecanoyl, n-C18:0) + phosphate | cytosol | 3.1.3.4 | - | -
DAGK180: diacylglycerol kinase (n-C18:0) | 1,2-Diacyl-sn-glycerol (dioctadecanoyl, n-C18:0) + ATP -> ADP + H+ + 1,2-dioctadecanoyl-sn-glycerol 3-phosphate | cytosol | 2.7.1.107 | WP_000744293.1 or WP_000177413.1 or SAG0140_RS114630 or WP_000833757.1 | -
AGPAT180: 1-octadecanoyl-sn-glycerol 3-phosphate O-acyltransferase (n-C18:0) | 1-octadecanoyl-sn-glycerol 3-phosphate + Octadecanoyl-ACP (n-C18:0ACP) -> acyl carrier protein + 1,2-dioctadecanoyl-sn-glycerol 3-phosphate | cytosol | 2.3.1.51 | SAG0140_RS121720 | -
G3PAT181: glycerol-3-phosphate acyltransferase (C18:1) | Glycerol 3-phosphate + cis-octadec-11-enoyl-[acyl-carrier protein] (n-C18:1) -> 1-octadec-11-enoyl-sn-glycerol 3-phosphate + acyl carrier protein | cytosol | 2.3.1.15 | WP_001021323.1 or (SAG0140_RS116940 and SAG0140_RS115095) | -
AGPAT181: 1-octadec-7-enoyl-sn-glycerol 3-phosphate O-acyltransferase (n-C18:1) | 1-octadec-11-enoyl-sn-glycerol 3-phosphate + cis-octadec-11-enoyl-[acyl-carrier protein] (n-C18:1) -> acyl carrier protein + 1,2-dioctadec-11-enoyl-sn-glycerol 3-phosphate | cytosol | 2.3.1.51 | SAG0140_RS121720 | -
DASYN181: CDP-diacylglycerol synthetase (n-C18:1) | CTP + H+ + 1,2-dioctadec-11-enoyl-sn-glycerol 3-phosphate -> CDP-1,2-dioctadec-11-enoylglycerol + Diphosphate | cytosol | 2.7.7.41 | SAG0140_RS117190 or QOR44_RS09075 | -
PGSA181: Phosphatidylglycerol synthase (n-C18:1) | CDP-1,2-dioctadec-11-enoylglycerol + Glycerol 3-phosphate -> CMP + H+ + Phosphatidylglycerophosphate (dioctadec-11-enoyl, n-C18:1) | cytosol | 2.7.8.5 | WP_000976003.1 or SAG0140_RS116460 | -
PGPP181: phosphatidylglycerol phosphate phosphatase (n-C18:1) | H2O + Phosphatidylglycerophosphate (dioctadec-11-enoyl, n-C18:1) -> Phosphatidylglycerol (dioctadec-11-enoyl, n-C18:1) + phosphate | cytosol | 3.1.3.27 | SAG0140_RS117940 | -
G3PATAI15: anteisopentadecanoyl-glycerol-3-phosphate O-acyltransferase | fa4coa,Anteiso-C15:0 CoA Anteisopentadecanoyl-CoA + Glycerol 3-phosphate + H+ -> 1-anteisopentadecanoyl-sn-glycerol 3-phosphate (12-methyl-tetradecanoyl, anteiso-C15) + CoA | cytosol | 2.3.1.15 | WP_001021323.1 or (SAG0140_RS115095 and SAG0140_RS116940) | -
ACOAAGPATAI15: anteisopentadecanoyl-1-acylglycerol-3-phosphate O-acyltransferase | 1-anteisopentadecanoyl-sn-glycerol 3-phosphate (12-methyl-tetradecanoyl, anteiso-C15) + fa4coa,Anteiso-C15:0 CoA Anteisopentadecanoyl-CoA -> CoA + H+ + 1,2-dianteisopentadecanoyl-sn-glycerol 3-phosphate (12-methyl-tetradecanoyl, anteiso-C15) | cytosol | 2.3.1.51 | SAG0140_RS121720 | -
DASYNAI15: anteisopentadecanoyl-phosphatidate cytidylyltransferase | CTP + H+ + 1,2-dianteisopentadecanoyl-sn-glycerol 3-phosphate (12-methyl-tetradecanoyl, anteiso-C15) -> CDP-1,2-dianteisopentadecanoylglycerol (12-methyl-tetradecanoyl, anteiso-C15) + Diphosphate | cytosol | 2.7.7.41 | QOR44_RS09075 or SAG0140_RS117190 | -
PGSAAI15: anteisopentadecanoyl-CDPdiacylglycerolsn-glycerol-3-phosphate 3-phosphatidyltransferase | CDP-1,2-dianteisopentadecanoylglycerol (12-methyl-tetradecanoyl, anteiso-C15) + Glycerol 3-phosphate -> CMP + H+ + Phosphatidylglycerophosphate (12-methyl-tetradecanoyl, anteiso-C15) | cytosol | 2.7.8.5 | WP_000976003.1 or SAG0140_RS116460 | -
PGPPAI15: anteisopentadecanoyl-Phosphatidylglycerophosphate phosphohydrolase | H2O + Phosphatidylglycerophosphate (12-methyl-tetradecanoyl, anteiso-C15) -> Phosphatidylglycerol (12-methyl-tetradecanoyl, anteiso-C15) + phosphate | cytosol | 3.1.3.27 | SAG0140_RS117940 | -
G3PATAI17: anteisoheptadecanoyl-glycerol-3-phosphate O-acyltransferase | fa12coa,Anteiso-C17:0 CoA Anteisoheptadecanoyl-CoA + Glycerol 3-phosphate -> 1-anteisoheptadecanoyl-sn-glycerol 3-phosphate (14-methyl-hexadecanoyl, anteiso-C17) + CoA | cytosol | 2.3.1.15 | WP_001021323.1 or (SAG0140_RS116940 and SAG0140_RS115095) | -
ACOAAGPATAI17: anteisoheptadecanoyl-1-acylglycerol-3-phosphate O-acyltransferase | 1-anteisoheptadecanoyl-sn-glycerol 3-phosphate (14-methyl-hexadecanoyl, anteiso-C17) + fa12coa,Anteiso-C17:0 CoA Anteisoheptadecanoyl-CoA -> CoA + 1,2-dianteisoheptadecanoyl-sn-glycerol 3-phosphate (14-methyl-hexadecanoyl, anteiso-C17) | cytosol | 2.3.1.51 | SAG0140_RS121720 | -
DASYNAI17: anteisoheptadecanoyl-phosphatidate cytidylyltransferase | CTP + H+ + 1,2-dianteisoheptadecanoyl-sn-glycerol 3-phosphate (14-methyl-hexadecanoyl, anteiso-C17) -> CDP-1,2-dianteisoheptadecanoylglycerol (14-methyl-hexadecanoyl, anteiso-C17) + Diphosphate | cytosol | 2.7.7.41 | SAG0140_RS117190 or QOR44_RS09075 | -
PGSAAI17: anteisoheptadecanoyl-CDPdiacylglycerolsn-glycerol-3-phosphate 3-phosphatidyltransferase | CDP-1,2-dianteisoheptadecanoylglycerol (14-methyl-hexadecanoyl, anteiso-C17) + Glycerol 3-phosphate -> CMP + H+ + Phosphatidylglycerophosphate (14-methyl-hexadecanoyl, anteiso-C17) | cytosol | 2.7.8.5 | WP_000976003.1 or SAG0140_RS116460 | -
PGPPAI17: anteisoheptadecanoyl-Phosphatidylglycerophosphate phosphohydrolase | H2O + Phosphatidylglycerophosphate (14-methyl-hexadecanoyl, anteiso-C17) -> Phosphatidylglycerol (14-methyl-hexadecanoyl, anteiso-C17) + phosphate | cytosol | 3.1.3.27 | SAG0140_RS117940 | -
PSSAAI17: anteisoheptadecanoyl-CDPdiacylglycerol-serine O-phosphatidyltransferase | CDP-1,2-dianteisoheptadecanoylglycerol (14-methyl-hexadecanoyl, anteiso-C17) + L-serine -> CMP + H+ + Phosphatidylserine (14-methyl-hexadecanoyl, anteiso-C17) | cytosol | 2.7.8.8 | - | -
PSDAI17: anteisoheptadecanoyl-phosphatidylserine decarboxylase | H+ + Phosphatidylserine (14-methyl-hexadecanoyl, anteiso-C17) -> CO2 + Phosphatidylethanolamine (14-methyl-hexadecanoyl, anteiso-C17) | cytosol | 4.1.1.65 | - | -
PAAI17P: anteisoheptadecanoyl-phosphatidic acid phosphatase | H2O + 1,2-dianteisoheptadecanoyl-sn-glycerol 3-phosphate (14-methyl-hexadecanoyl, anteiso-C17) -> 1,2-Dianteisoheptadecanoyl-sn-glycerol + phosphate | cytosol | 3.1.3.4 | - | -
AIHDUDPMG: anteisoheptadecanoyl-UDP-glucosyltransferase (monoglucosyl) | 1,2-Dianteisoheptadecanoyl-sn-glycerol + UDPglucose <-> H+ + Monoglucosyl-1,2 dianteisoheptadecanoylglycerol + UDP | cytosol | - | - | -
AIHDUPDG: anteisoheptadecanoyl-UDP-glucosyltransferase (diglucosyl) | Monoglucosyl-1,2 dianteisoheptadecanoylglycerol + UDPglucose <-> Diglucosyl-1,2 dianteisoheptadecanoylglycerol + H+ + UDP | cytosol | - | - | -
IAHDGK: anteisoheptadecanoyl-Diacylglycerol kinase | 1,2-Dianteisoheptadecanoyl-sn-glycerol + ATP -> ADP + H+ + 1,2-dianteisoheptadecanoyl-sn-glycerol 3-phosphate (14-methyl-hexadecanoyl, anteiso-C17) | cytosol | 2.7.1.107 | SAG0140_RS114630 or WP_000833757.1 or WP_000177413.1 or WP_000744293.1 | -
G3PATI14: isotetradecanoyl-glycerol-3-phosphate O-acyltransferase | Glycerol 3-phosphate + H+ + fa1coa,Iso-C14:0 CoA Isotetradecanoyl-CoA -> 1-isotetradecanoyl-sn-glycerol 3-phosphate (12-methyl-tridecanoyl, iso-C14) + CoA | cytosol | 2.3.1.15 | WP_001021323.1 or (SAG0140_RS115095 and SAG0140_RS116940) | -
ACOAAGPATI14: isotetradecanoyl-1-acylglycerol-3-phosphate O-acyltransferase | 1-isotetradecanoyl-sn-glycerol 3-phosphate (12-methyl-tridecanoyl, iso-C14) + fa1coa,Iso-C14:0 CoA Isotetradecanoyl-CoA -> CoA + H+ + 1,2-diisotetradecanoyl-sn-glycerol 3-phosphate (12-methyl-tridecanoyl, iso-C14) | cytosol | 2.3.1.51 | SAG0140_RS121720 | -
DASYNI14: isotetradecanoyl-phosphatidate cytidylyltransferase | CTP + H+ + 1,2-diisotetradecanoyl-sn-glycerol 3-phosphate (12-methyl-tridecanoyl, iso-C14) -> CDP-1,2-diisotetradecanoylglycerol (12-methyl-tridecanoyl, iso-C14) + Diphosphate | cytosol | 2.7.7.41 | SAG0140_RS117190 or QOR44_RS09075 | -
PGSAI14: isotetradecanoyl-CDPdiacylglycerolsn-glycerol-3-phosphate 3-phosphatidyltransferase | CDP-1,2-diisotetradecanoylglycerol (12-methyl-tridecanoyl, iso-C14) + Glycerol 3-phosphate -> CMP + H+ + Phosphatidylglycerophosphate (12-methyltridecanoyl, iso-C14) | cytosol | 2.7.8.5 | WP_000976003.1 or SAG0140_RS116460 | -
PGPPI14: isotetradecanoyl-Phosphatidylglycerophosphate phosphohydrolase | H2O + Phosphatidylglycerophosphate (12-methyltridecanoyl, iso-C14) -> Phosphatidylglycerol (12-methyltridecanoyl, iso-C14) + phosphate | cytosol | 3.1.3.27 | SAG0140_RS117940 | -
G3PATI15: isopentadecanoyl-glycerol-3-phosphate O-acyltransferase | Glycerol 3-phosphate + H+ + fa3coa,Iso-C15:0 CoA Isopentadecanoyl-CoA -> 1-isopentadecanoyl-sn-glycerol 3-phosphate (13-methyl-tetradecanoyl, iso-C15) + CoA | cytosol | 2.3.1.15 | WP_001021323.1 or (SAG0140_RS116940 and SAG0140_RS115095) | -
ACOAAGPATI15: isopentadecanoyl-1-acylglycerol-3-phosphate O-acyltransferase | 1-isopentadecanoyl-sn-glycerol 3-phosphate (13-methyl-tetradecanoyl, iso-C15) + fa3coa,Iso-C15:0 CoA Isopentadecanoyl-CoA -> CoA + H+ + 1,2-diisopentadecanoyl-sn-glycerol 3-phosphate (13-methyl-tetradecanoyl, iso-C15) | cytosol | 2.3.1.51 | SAG0140_RS121720 | -
DASYNI15: isopentadecanoyl-phosphatidate cytidylyltransferase | CTP + H+ + 1,2-diisopentadecanoyl-sn-glycerol 3-phosphate (13-methyl-tetradecanoyl, iso-C15) -> CDP-1,2-diisopentadecanoylglycerol (13-methyl-tetradecanoyl, iso-C15) + Diphosphate | cytosol | 2.7.7.41 | SAG0140_RS117190 or QOR44_RS09075 | -
PGSAI15: isopentadecanoyl-CDPdiacylglycerolsn-glycerol-3-phosphate 3-phosphatidyltransferase | CDP-1,2-diisopentadecanoylglycerol (13-methyl-tetradecanoyl, iso-C15) + Glycerol 3-phosphate -> CMP + H+ + Phosphatidylglycerophosphate (13-methyltetradecanoyl, iso-C15) | cytosol | 2.7.8.5 | SAG0140_RS116460 or WP_000976003.1 | -
PGPPI15: isopentadecanoyl-Phosphatidylglycerophosphate phosphohydrolase | H2O + Phosphatidylglycerophosphate (13-methyltetradecanoyl, iso-C15) -> Phosphatidylglycerol (13-methyltetradecanoyl, iso-C15) + phosphate | cytosol | 3.1.3.27 | SAG0140_RS117940 | -
G3PATI16: isohexadecanoyl-glycerol-3-phosphate O-acyltransferase | Glycerol 3-phosphate + H+ + fa6coa,Iso-C16:0 CoA Isohexadecanoyl-CoA -> 1-isohexadecanoyl-sn-glycerol 3-phosphate (14-methyl-pentadecanoyl, iso-C16) + CoA | cytosol | 2.3.1.15 | WP_001021323.1 or (SAG0140_RS115095 and SAG0140_RS116940) | -
ACOAAGPATI16: isohexadecanoyl-1-acylglycerol-3-phosphate O-acyltransferase | 1-isohexadecanoyl-sn-glycerol 3-phosphate (14-methyl-pentadecanoyl, iso-C16) + fa6coa,Iso-C16:0 CoA Isohexadecanoyl-CoA -> CoA + H+ + 1,2-diisohexadecanoyl-sn-glycerol 3-phosphate (14-methyl-pentadecanoyl, iso-C16) | cytosol | 2.3.1.51 | SAG0140_RS121720 | -
DASYNI16: isohexadecanoyl-phosphatidate cytidylyltransferase | CTP + H+ + 1,2-diisohexadecanoyl-sn-glycerol 3-phosphate (14-methyl-pentadecanoyl, iso-C16) -> CDP-1,2-diisohexadecanoylglycerol (14-methyl-pentadecanoyl, iso-C16) + Diphosphate | cytosol | 2.7.7.41 | SAG0140_RS117190 or QOR44_RS09075 | -
PGSAI16: isohexadecanoyl-CDPdiacylglycerolsn-glycerol-3-phosphate 3-phosphatidyltransferase | CDP-1,2-diisohexadecanoylglycerol (14-methyl-pentadecanoyl, iso-C16) + Glycerol 3-phosphate -> CMP + H+ + Phosphatidylglycerophosphate (14-methylpentadecanoyl, iso-C16) | cytosol | 2.7.8.5 | SAG0140_RS116460 or WP_000976003.1 | -
PGPPI16: isohexadecanoyl-Phosphatidylglycerophosphate phosphohydrolase | H2O + Phosphatidylglycerophosphate (14-methylpentadecanoyl, iso-C16) -> Phosphatidylglycerol (14-methylpentadecanoyl, iso-C16) + phosphate | cytosol | 3.1.3.27 | SAG0140_RS117940 | -
G3PATI17: isoheptadecanoyl-glycerol-3-phosphate O-acyltransferase | Glycerol 3-phosphate + fa11coa, Iso-C17:0 CoA Isoheptadecanoyl-CoA -> 1-isoheptadecanoyl-sn-glycerol 3-phosphate (15-methyl-hexadecanoyl, iso-C17) + CoA | cytosol | 2.3.1.15 | WP_001021323.1 or (SAG0140_RS116940 and SAG0140_RS115095) | -
ACOAAGPATI17: isoheptadecanoyl-1-acylglycerol-3-phosphate O-acyltransferase | 1-isoheptadecanoyl-sn-glycerol 3-phosphate (15-methyl-hexadecanoyl, iso-C17) + fa11coa, Iso-C17:0 CoA Isoheptadecanoyl-CoA -> CoA + 1,2-diisoheptadecanoyl-sn-glycerol 3-phosphate (15-methyl-hexadecanoyl, iso-C17) | cytosol | 2.3.1.51 | SAG0140_RS121720 | -
DASYNI17: isoheptadecanoyl-phosphatidate cytidylyltransferase | CTP + H+ + 1,2-diisoheptadecanoyl-sn-glycerol 3-phosphate (15-methyl-hexadecanoyl, iso-C17) -> CDP-1,2-diisoheptadecanoylglycerol (15-methyl-hexadecanoyl, iso-C17) + Diphosphate | cytosol | 2.7.7.41 | SAG0140_RS117190 or QOR44_RS09075 | -
PGSAI17: isoheptadecanoyl-CDPdiacylglycerolsn-glycerol-3-phosphate 3-phosphatidyltransferase | CDP-1,2-diisoheptadecanoylglycerol (15-methyl-hexadecanoyl, iso-C17) + Glycerol 3-phosphate -> CMP + H+ + Phosphatidylglycerophosphate (15-methyl-hexadecanoyl, iso-C17) | cytosol | 2.7.8.5 | SAG0140_RS116460 or WP_000976003.1 | -
PGPPI17: isoheptadecanoyl-Phosphatidylglycerophosphate phosphohydrolase | H2O + Phosphatidylglycerophosphate (15-methyl-hexadecanoyl, iso-C17) -> Phosphatidylglycerol (15-methyl-hexadecanoyl, iso-C17) + phosphate | cytosol | 3.1.3.27 | SAG0140_RS117940 | -
PSSAI17: isoheptadecanoyl-CDPdiacylglycerol-serine O-phosphatidyltransferase | CDP-1,2-diisoheptadecanoylglycerol (15-methyl-hexadecanoyl, iso-C17) + L-serine -> CMP + H+ + Phosphatidylserine (15-methyl-hexadecanoyl, iso-C17) | cytosol | 2.7.8.8 | - | -
PSDI17: isoheptadecanoyl-phosphatidylserine decarboxylase | H+ + Phosphatidylserine (15-methyl-hexadecanoyl, iso-C17) -> CO2 + Phosphatidylethanolamine (15-methyl-hexadecanoyl, iso-C17) | cytosol | 4.1.1.65 | - | -
PAI17P: isoheptadecanoyl-phosphatidic acid phosphatase | H2O + 1,2-diisoheptadecanoyl-sn-glycerol 3-phosphate (15-methyl-hexadecanoyl, iso-C17) -> 1,2-Diisoheptadecanoyl-sn-glycerol + phosphate | cytosol | 3.1.3.4 | - | -
IHDGK: isoheptadecanoyl-Diacylglycerol kinase | 1,2-Diisoheptadecanoyl-sn-glycerol + ATP -> ADP + H+ + 1,2-diisoheptadecanoyl-sn-glycerol 3-phosphate (15-methyl-hexadecanoyl, iso-C17) | cytosol | 2.7.1.107 | WP_000744293.1 or WP_000177413.1 or SAG0140_RS114630 or WP_000833757.1 | -
G3PCT: glycerol-3-phosphate cytidylyltransferase | CTP + Glycerol 3-phosphate + H+ -> CDPglycerol + Diphosphate | cytosol | 2.7.7.39 | - | -
G3PD1: Glycerol-3-Phosphate Dehydrogenase (NAD) | Glycerol 3-phosphate + NAD+ <-> Dihydroxyacetone phosphate + H+ + NADH | cytosol | 1.1.1.94 | SAG0140_RS115330 or SAG0140_RS115330 | -
G3PD2: glycerol-3-phosphate dehydrogenase (NADP) | Glycerol 3-phosphate + NADP+ -> Dihydroxyacetone phosphate + H+ + NADPH | cytosol | 1.1.1.94 | SAG0140_RS115330 or SAG0140_RS115330 | -
G3PO: glycerol 3 phosphate oxidase | Glycerol 3-phosphate + O2 -> Dihydroxyacetone phosphate + Hydrogen peroxide | cytosol | 1.1.3.21 | SAG0140_RS112160 or glpO | -
APAT: apolipoprotein N acyl transferase | Acetyl-CoA + H2O + 2,3,4,5-Tetrahydrodipicolinate <-> N Acetyl L 2 amino 6 oxopimelate + CoA | cytosol | 2.3.1.- | 1154864.3.1639.peg | -
CHOLDH: Choline dehydrogenase (NADP) | Choline + NADP+ <-> betaine aldehyde + H+ + NADPH | cytosol | - | SAG0140_RS115160 or QOR44_RS07990 or SAG0140_RS122350 or SAG0140_RS114895 | -
CHOLK: Choline Kinase | ATP + Choline -> ADP + choline phosphate(1-) + H+ | cytosol | 2.7.1.32 | SAG0140_RS119455 or WP_000659719.1 | -
CTPF6PT: CTP:D-fructose-6-phosphate 1-phosphotransferase | CTP + D-Fructose 6-phosphate <-> CDP + D-Fructose 1,6-bisphosphate + H+ | cytosol | - | SAG0140_RS117370 | -
DAGK120: diacylglycerol kinase (n-C12:0) | 1,2-Diacyl-sn-glycerol (didodecanoyl, n-C12:0) + ATP -> ADP + H+ + 1,2-didodecanoyl-sn-glycerol 3-phosphate | cytosol | 2.7.1.107 | WP_000177413.1 or WP_000833757.1 or SAG0140_RS114630 or WP_000744293.1 | -
DAGK140: diacylglycerol kinase (n-C14:0) | 1,2-Diacyl-sn-glycerol (ditetradecanoyl, n-C14:0) + ATP -> ADP + H+ + 1,2-ditetradecanoyl-sn-glycerol 3-phosphate | cytosol | 2.7.1.107 | WP_000833757.1 or SAG0140_RS114630 or WP_000177413.1 or WP_000744293.1 | -
DAGK141: diacylglycerol kinase (n-C14:1) | 1,2-Diacyl-sn-glycerol (ditetradec-7-enoyl, n-C14:1) + ATP -> ADP + H+ + 1,2-ditetradec-7-enoyl-sn-glycerol 3-phosphate | cytosol | 2.7.1.107 | WP_000744293.1 or WP_000833757.1 or SAG0140_RS114630 or WP_000177413.1 | -
DAGK160: diacylglycerol kinase (n-C16:0) | 1,2-Diacyl-sn-glycerol (dihexadecanoyl, n-C16:0) + ATP -> ADP + H+ + 1,2-dihexadecanoyl-sn-glycerol 3-phosphate | cytosol | 2.7.1.107 | WP_000177413.1 or SAG0140_RS114630 or WP_000833757.1 or WP_000744293.1 | -
DAGK161: diacylglycerol kinase (n-C16:1) | 1,2-Diacyl-sn-glycerol (dihexadec-9-enoyl, n-C16:1) + ATP -> ADP + H+ + 1,2-dihexadec-9-enoyl-sn-glycerol 3-phosphate | cytosol | 2.7.1.107 | WP_000744293.1 or SAG0140_RS114630 or WP_000833757.1 or WP_000177413.1 | -
DAGK181: diacylglycerol kinase (n-C18:1) | 1,2-Diacyl-sn-glycerol (dioctadec-11-enoyl, n-C18:1) + ATP -> ADP + H+ + 1,2-dioctadec-11-enoyl-sn-glycerol 3-phosphate | cytosol | 2.7.1.107 | WP_000744293.1 or WP_000177413.1 or WP_000833757.1 or SAG0140_RS114630 | -
EPCTX: Ethanolamine-Phosphate Cytidylyltransferase | (2-Aminoethyl)phosphonate + CTP + H+ -> CMP-2-aminoethylphosphonate + Diphosphate | cytosol | 2.7.7.14 | SAG0140_RS118185 | -
IAPDGK: anteisopentadecanoyl-Diacylglycerol kinase | 1,2-Dianteisopentadecanoyl-sn-glycerol + ATP -> ADP + H+ + 1,2-dianteisopentadecanoyl-sn-glycerol 3-phosphate (12-methyl-tetradecanoyl, anteiso-C15) | cytosol | 2.7.1.107 | SAG0140_RS114630 or WP_000833757.1 or WP_000177413.1 or WP_000744293.1 | -
IHXDGK: isohexadecanoyl-Diacylglycerol kinase | 1,2-Diisohexadecanoyl-sn-glycerol + ATP -> ADP + H+ + 1,2-diisohexadecanoyl-sn-glycerol 3-phosphate (14-methyl-pentadecanoyl, iso-C16) | cytosol | 2.7.1.107 | WP_000744293.1 or SAG0140_RS114630 or WP_000833757.1 or WP_000177413.1 | -
IPDGK: isopentadecanoyl-Diacylglycerol kinase | 1,2-Diisopentadecanoyl-sn-glycerol + ATP -> ADP + H+ + 1,2-diisopentadecanoyl-sn-glycerol 3-phosphate (13-methyl-tetradecanoyl, iso-C15) | cytosol | 2.7.1.107 | WP_000744293.1 or WP_000177413.1 or SAG0140_RS114630 or WP_000833757.1 | -
ITDGK: isotetradecanoyl-Diacylglycerol kinase | 1,2-Diisotetradecanoyl-sn-glycerol + ATP -> ADP + H+ + 1,2-diisotetradecanoyl-sn-glycerol 3-phosphate (12-methyl-tridecanoyl, iso-C14) | cytosol | 2.7.1.107 | WP_000177413.1 or SAG0140_RS114630 or WP_000833757.1 or WP_000744293.1 | -
LPCHOL23AM: Lysolecithin 2,3-acylmutase | 2-Acyl-Sn-Glycero-3-Phosphocholine <-> lysophosphatidylcholine | cytosol | - | SAG0140_RS122510 or glmM | -
MEAPCT: CTP:N-methylethanolamine-phosphate cytidylyltransferase | N-methylethanolaminium phosphate(1-) + CTP + H+ <-> CDP-N-methylethanolamine + Diphosphate | cytosol | - | SAG0140_RS118995 or WP_001865311.1 | -
PETHCT: Phosphoethanolamine Cytidyltransferase | CTP + O-phosphonatoethanaminium(1-) + H+ -> CDP-ethanolamine(1-) + Diphosphate | cytosol | 2.7.7.14 | SAG0140_RS118185 | -
AGLPET: Alkyl Acylglycerol Phosphoethanolamine Transferase | 1-alkyl 2-acylglycerol + CDP-ethanolamine(1-) + H+ -> 1-alkyl 2-acylglycerol 3-phosphoethanolamine + CMP + H2O | cytosol | - | mraY or SAG0140_RS112230 | -